anteiso-branched-chain fatty acid biosynthesis in Acutalibacter muris
Subsystem of KB18 (AGStecher/OMM12-Resource), a genome-scale metabolic model of Acutalibacter muris. It holds 63 reactions and 7 genes.

reaction | equation | compartment | EC | gene rule | PMID
L-Leucine:2-oxoglutarate aminotransferase | 2-Oxoglutarate + L-Leucine <-> L-Glutamate + 4MOP | cytosol | 2.6.1.42 | QQR28934_1 | -
L-Valine:2-oxoglutarate aminotransferase | 2-Oxoglutarate + L-Valine <-> L-Glutamate + 3-Methyl-2-oxobutanoate | cytosol | 2.6.1.42 | QQR28934_1 | -
L-Isoleucine:2-oxoglutarate aminotransferase | 2-Oxoglutarate + L-Isoleucine <-> L-Glutamate + 3MOP | cytosol | 2.6.1.42 | QQR28934_1 | -
Dodecanoyl-[acyl-carrier protein]:malonyl-CoA C-acyltransferase(decarboxylating, oxoacyl- and enoyl-reducing) | H+ + NADH + (2E)-Dodecenoyl-[acp] -> NAD + Dodecanoyl-ACP | cytosol | 1.3.1.9 | QQR28500_1 or QQR29184_1 | -
dodecanoyl-[acyl-carrier-protein]:malonyl-[acyl-carrier-protein] C-acyltransferase (decarboxylating) | H+ + Dodecanoyl-ACP + Malonyl-acyl-carrierprotein- -> CO2 + 3-oxotetradecanoyl-acp + ACP | cytosol | 2.3.1.179, 2.3.1.41 | QQR28498_1 or QQR28501_1 or QQR29184_1 | -
(3R)-3-Hydroxytetradecanoyl-[acyl-carrier-protein]:NADP+ oxidoreductase | NADP + HMA <-> H+ + NADPH + 3-oxotetradecanoyl-acp | cytosol | 2.3.1.86 | QQR29184_1 or QQR32060_1 | -
Dodecanoyl-[acyl-carrier-protein] hydrolase | H2O + Dodecanoyl-ACP -> H+ + ACP + ddca | cytosol | 3.1.2.21 | QQR30968_1 | -
(3R)-3-Hydroxybutanoyl-[acyl-carrier-protein] hydro-lyase | (R)-3-Hydroxybutanoyl-[acyl-carrier protein] -> H2O + But-2-enoyl-[acyl-carrier protein] | cytosol | 4.2.1.59, 4.2.1.58, 4.2.1.60, 4.2.1.61 | - | -
Butyryl-[acyl-carrier protein]:malonyl-CoA C-acyltransferase(decarboxylating, oxoacyl- and enoyl-reducing) | H+ + NADH + But-2-enoyl-[acyl-carrier protein] -> NAD + Butyryl-ACP | cytosol | 1.3.1.9 | QQR28500_1 or QQR29184_1 | -
butyryl-[acyl-carrier protein]:malonyl-[acyl-carrier-protein] C-acyltransferase (decarboxylating) | H+ + Butyryl-ACP + Malonyl-acyl-carrierprotein- -> CO2 + 3-Oxohexanoyl-[acp] + ACP | cytosol | 2.3.1.179, 2.3.1.41 | QQR28498_1 or QQR28501_1 or QQR29184_1 | -
(3R)-3-Hydroxyhexanoyl-[acyl-carrier-protein]:NADP+ oxidoreductase | NADP + D-3-Hydroxyhexanoyl-[acp] <-> H+ + NADPH + 3-Oxohexanoyl-[acp] | cytosol | 2.3.1.86 | QQR29184_1 or QQR32060_1 | -
3-hydroxyacyl-[acyl-carrier-protein] dehydratase (n-C4:0) | (R)-3-Hydroxyacyl-[acyl-carrier protein] <-> H2O + But-2-enoyl-[acyl-carrier protein] | cytosol | 4.2.1.59, 4.2.1.58, 4.2.1.60, 4.2.1.61 | - | -
(3R)-3-Hydroxybutanoyl-[acyl-carrier-protein] hydro-lyase | D-3-Hydroxyhexanoyl-[acp] <-> H2O + (2E)-Hexenoyl-[acp] | cytosol | 2.3.1.86 | QQR29184_1 | -
Hexanoyl-[acyl-carrier protein]:malonyl-CoA C-acyltransferase(decarboxylating, oxoacyl- and enoyl-reducing) | H+ + NADH + (2E)-Hexenoyl-[acp] -> NAD + Hexanoyl-ACP | cytosol | 1.3.1.9 | QQR28500_1 or QQR29184_1 | -
hexanoyl-[acyl-carrier protein]:malonyl-[acyl-carrier-protein] C-acyltransferase (decarboxylating) | H+ + Hexanoyl-ACP + Malonyl-acyl-carrierprotein- -> CO2 + 3-oxooctanoyl-acp + ACP | cytosol | 2.3.1.179, 2.3.1.41 | QQR28498_1 or QQR28501_1 or QQR29184_1 | -
(3R)-3-Hydroxyoctanoyl-[acyl-carrier-protein]:NADP+ oxidoreductase | NADP + (R)-3-Hydroxyoctanoyl-[acyl-carrier protein] <-> H+ + NADPH + 3-oxooctanoyl-acp | cytosol | 2.3.1.86 | QQR29184_1 or QQR32060_1 | -
Hexanoyl-[acyl-carrier protein]:oxoacyl- and enoyl-reducing and thioester-hydrolysing) | H+ + NADPH + (2E)-Hexenoyl-[acp] -> NADP + Hexanoyl-ACP | cytosol | 2.3.1.86, 2.3.1.85 | QQR28500_1 or QQR29184_1 | -
(3R)-3-Hydroxypalmitoyl-[acyl-carrier-protein] hydro-lyase | R-3-hydroxypalmitoyl-acyl-carrierprotein- <-> H2O + (2E)-Hexadecenoyl-[acp] | cytosol | 2.3.1.86 | QQR29184_1 | -
Hexadecanoyl-[acyl-carrier protein]:malonyl-CoA C-acyltransferase(decarboxylating, oxoacyl- and enoyl-reducing) | H+ + NADH + (2E)-Hexadecenoyl-[acp] -> NAD + hexadecanoyl-acp | cytosol | 1.3.1.9 | QQR28500_1 or QQR29184_1 | -
Hexadecanoyl-[acyl-carrier protein:malonyl-CoA C-acyltransferase(decarboxylating, oxoacyl- and enoyl-reducing and thioester-hydrolysing) | H+ + NADPH + (2E)-Hexadecenoyl-[acp] -> NADP + hexadecanoyl-acp | cytosol | 2.3.1.86, 2.3.1.85 | QQR29184_1 | -
trans hexadecenoyl-[acp] reductase | H+ + NADH + (2E)-Hexadecenoyl-[acp] -> NAD + Palmitoyl-ACP | cytosol | 1.3.1.9 | QQR28500_1 | -
trans hexadecenoyl-[acp] reductase (NADPH, B-specific) | H+ + NADPH + (2E)-Hexadecenoyl-[acp] <-> NADP + Palmitoyl-ACP | cytosol | 1.3.1.10, 1.3.1.104, 1.3.1.39 | QQR28500_1 | -
(3R)-3-Hydroxybutanoyl-[acyl-carrier-protein] hydro-lyase | (R)-3-Hydroxyoctanoyl-[acyl-carrier protein] -> H2O + (2E)-Octenoyl-[acp] | cytosol | 2.3.1.86 | QQR29184_1 | -
Octanoyl-[acyl-carrier protein]:malonyl-CoA C-acyltransferase(decarboxylating, oxoacyl- and enoyl-reducing) | H+ + NADH + (2E)-Octenoyl-[acp] -> NAD + Octanoyl-ACP | cytosol | 1.3.1.9 | QQR28500_1 or QQR29184_1 | -
Octanoyl-[acyl-carrier protein]:malonyl-[acyl-carrier-protein] C-acyltransferase (decarboxylating) | H+ + Octanoyl-ACP + Malonyl-acyl-carrierprotein- -> CO2 + 3-oxodecanoyl-acp + ACP | cytosol | 2.3.1.179, 2.3.1.41 | QQR28498_1 or QQR28501_1 or QQR29184_1 | -
(3R)-3-Hydroxydecanoyl-[acyl-carrier-protein]:NADP+ oxidoreductase | H+ + NADPH + 3-oxodecanoyl-acp -> NADP + (R)-3-Hydroxydecanoyl-[acyl-carrier protein] | cytosol | 2.3.1.86 | QQR29184_1 or QQR32060_1 | -
(3R)-3-Hydroxybutanoyl-[acyl-carrier-protein] hydro-lyase | (R)-3-Hydroxydecanoyl-[acyl-carrier protein] <-> H2O + (2E)-Decenoyl-[acp] | cytosol | 2.3.1.86 | QQR29184_1 | -
Decanoyl-[acyl-carrier protein]:malonyl-CoA C-acyltransferase(decarboxylating, oxoacyl- and enoyl-reducing) | H+ + NADH + (2E)-Decenoyl-[acp] -> NAD + Decanoyl-ACP | cytosol | 1.3.1.9 | QQR28500_1 or QQR29184_1 | -
Decanoyl-[acyl-carrier protein]:malonyl-[acyl-carrier-protein] C-acyltransferase (decarboxylating) | H+ + Decanoyl-ACP + Malonyl-acyl-carrierprotein- -> CO2 + 3-oxododecanoyl-acp + ACP | cytosol | 2.3.1.179, 2.3.1.41 | QQR28498_1 or QQR28501_1 or QQR29184_1 | -
(3R)-3-Hydroxydodecanoyl-[acyl-carrier-protein]:NADP+ oxidoreductase | NADP + D-3-Hydroxydodecanoyl-[acp] <-> H+ + NADPH + 3-oxododecanoyl-acp | cytosol | 2.3.1.86 | QQR29184_1 or QQR32060_1 | -
fatty-acyl-ACP hydrolase | H2O + Decanoyl-ACP -> H+ + ACP + Decanoate | cytosol | 3.1.2.14 | - | -
Decanoyl-[acyl-carrier protein]:malonyl-CoA C-acyltransferase(decarboxylating, oxoacyl- and enoyl-reducing and thioester-hydrolysing) | H+ + NADPH + (2E)-Decenoyl-[acp] -> NADP + Decanoyl-ACP | cytosol | 2.3.1.86, 2.3.1.85 | QQR29184_1 | -
fatty-acyl-ACP hydrolase | H2O + Octanoyl-ACP -> H+ + ACP + octanoate | cytosol | 3.1.2.14 | - | -
Octanoyl-[acyl-carrier protein]:malonyl-CoA C-acyltransferase(decarboxylating, oxoacyl- and enoyl-reducing and thioester-hydrolysing) | H+ + NADPH + (2E)-Octenoyl-[acp] -> NADP + Octanoyl-ACP | cytosol | 2.3.1.86, 2.3.1.85 | QQR28500_1 or QQR29184_1 | -
(3R)-3-Hydroxypalmitoyl-[acyl-carrier-protein] hydro-lyase | HMA <-> H2O + (2E)-Tetradecenoyl-[acp] | cytosol | 2.3.1.86 | QQR29184_1 | -
Tetradecanoyl-[acyl-carrier protein]:malonyl-CoA C-acyltransferase(decarboxylating, oxoacyl- and enoyl-reducing) | H+ + NADH + (2E)-Tetradecenoyl-[acp] -> NAD + Myristoyl-ACP | cytosol | 1.3.1.9 | QQR28500_1 or QQR29184_1 | -
Tetradecanoyl-[acyl-carrier protein]:malonyl-[acyl-carrier-protein] C-acyltransferase (decarboxylating) | H+ + Myristoyl-ACP + Malonyl-acyl-carrierprotein- -> CO2 + 3-oxohexadecanoyl-acp + ACP | cytosol | 2.3.1.179, 2.3.1.41 | QQR28498_1 or QQR28501_1 or QQR29184_1 | -
(3R)-3-Hydroxypalmitoyl-[acyl-carrier-protein]:NADP+ oxidoreductase | NADP + R-3-hydroxypalmitoyl-acyl-carrierprotein- <-> H+ + NADPH + 3-oxohexadecanoyl-acp | cytosol | 2.3.1.86 | QQR29184_1 or QQR32060_1 | -
fatty-acyl-ACP hydrolase | H2O + Myristoyl-ACP -> H+ + ACP + Myristic acid | cytosol | 3.1.2.14 | - | -
Tetradecanoyl-[acyl-carrier protein]:malonyl-CoA C-acyltransferase(decarboxylating, oxoacyl- and enoyl-reducing and thioester-hydrolysing) | H+ + NADPH + (2E)-Tetradecenoyl-[acp] -> NADP + Myristoyl-ACP | cytosol | 2.3.1.86, 2.3.1.85 | QQR29184_1 | -
(3R)-3-Hydroxybutanoyl-[acyl-carrier protein]:NADP+ oxidoreductase | NADP + (R)-3-Hydroxybutanoyl-[acyl-carrier protein] <-> H+ + NADPH + Acetoacetyl-ACP | cytosol | 2.3.1.86 | QQR29184_1 or QQR32060_1 | -
Acyl-[acyl-carrier-protein]:malonyl-[acyl-carrier-protein] C-acyltransferase (decarboxylating) | H+ + Malonyl-acyl-carrierprotein- + Acetyl-ACP -> CO2 + Acetoacetyl-ACP + ACP | cytosol | 2.3.1.179, 2.3.1.41 | QQR28498_1 or QQR28501_1 or QQR29184_1 | -
Dodecanoyl-[acyl-carrier protein]: malonyl-CoA C-acyltransferase(decarboxylating, oxoacyl- and enoyl-reducing and thioester-hydrolysing) | H+ + NADPH + (2E)-Dodecenoyl-[acp] -> NADP + Dodecanoyl-ACP | cytosol | 2.3.1.86, 2.3.1.85 | QQR28500_1 or QQR29184_1 | -
acyl-[acyl-carrier-protein]:NAD+ oxidoreductase | H+ + NADH + trans-2,3-Dehydroacyl-[acyl-carrier protein] -> NAD + Acyl-[acyl-carrier protein] | cytosol | 1.3.1.9 | QQR28500_1 | -
Acyl-[acyl-carrier protein]:NADP+ oxidoreductase (A-specific) | H+ + NADPH + trans-2,3-Dehydroacyl-[acyl-carrier protein] -> NADP + Acyl-[acyl-carrier protein] | cytosol | 1.3.1.10, 1.3.1.104, 1.3.1.39 | QQR28500_1 | -
(3R)-3-Hydroxypalmitoyl-[acyl-carrier protein] hydro-lyase | R-3-hydroxypalmitoyl-acyl-carrierprotein- <-> H2O + 2-Hexadecenoyl-[acyl-carrier protein] | cytosol | 4.2.1.59, 4.2.1.58, 4.2.1.60, 4.2.1.61 | - | -
rxn07579 | H+ + NADH + (2E)-Octadecenoyl-[acp] -> NAD + Stearoyl-[acyl-carrier protein] | cytosol | 1.3.1.9 | QQR28500_1 | -
RXN-9548 | H2O + Stearoyl-[acyl-carrier protein] -> H+ + ACP + ocdca | cytosol | 3.1.2.14 | - | -
3-oxoacyl-[acyl-carrier-protein] reductase (n-C12:1) | H+ + NADPH + 3-oxo-cis-dodec-5-enoyl-[acyl-carrier protein] <-> NADP + (R)-3-hydroxy-cis-dodec-5-enoyl-[acyl-carrier protein] | cytosol | 1.1.1.100 | QQR32060_1 | -
3-hydroxyacyl-[acyl-carrier-protein] dehydratase (n-C12:1) | (R)-3-hydroxy-cis-dodec-5-enoyl-[acyl-carrier protein] -> H2O + trans-3-cis-5-dodecenoyl-[acyl-carrier protein] | cytosol | 4.2.1.59, 4.2.1.58, 4.2.1.60, 4.2.1.61 | - | -
enoyl-[acyl-carrier-protein] reductase (NADH) (n-C12:1) | H+ + NADH + trans-3-cis-5-dodecenoyl-[acyl-carrier protein] <-> NAD + cis-dodec-5-enoyl-[acyl-carrier protein] | cytosol | 1.3.1.9 | QQR28500_1 | -
3-oxoacyl-[acyl-carrier-protein] reductase (n-C14:1) | H+ + NADPH + 3-oxo-cis-myristol-7-eoyl-[acyl-carrier protein] <-> NADP + (R)-3-hydroxy-cis-myristol-7-eoyl-[acyl-carrier protein] | cytosol | 1.1.1.100 | QQR32060_1 | -
3-hydroxyacyl-[acyl-carrier-protein] dehydratase (n-C14:1) | (R)-3-hydroxy-cis-myristol-7-eoyl-[acyl-carrier protein] -> H2O + trans-3-cis-7-myristoleoyl-[acyl-carrier protein] | cytosol | 4.2.1.59, 4.2.1.58, 4.2.1.60, 4.2.1.61 | - | -
enoyl-[acyl-carrier-protein] reductase (NADH) (n-C14:1) | H+ + NADH + trans-3-cis-7-myristoleoyl-[acyl-carrier protein] <-> NAD + Tetradecenoyl-ACP | cytosol | 1.3.1.9 | QQR28500_1 | -
3-oxoacyl-[acyl-carrier-protein] reductase (n-C16:1) | H+ + NADPH + 3-oxo-cis-palm-9-eoyl-[acyl-carrier protein] <-> NADP + (R)-3-hydroxy-cis-palm-9-eoyl-[acyl-carrier protein] | cytosol | 1.1.1.100 | QQR32060_1 | -
3-hydroxyacyl-[acyl-carrier-protein] dehydratase (n-C16:1) | (R)-3-hydroxy-cis-palm-9-eoyl-[acyl-carrier protein] -> H2O + trans-3-cis-9-palmitoleoyl-[acyl-carrier protein] | cytosol | 4.2.1.59, 4.2.1.58, 4.2.1.60, 4.2.1.61 | - | -
enoyl-[acyl-carrier-protein] reductase (NADH) (n-C16:1) | H+ + NADH + trans-3-cis-9-palmitoleoyl-[acyl-carrier protein] <-> NAD + Hexadecenoyl-ACP | cytosol | 1.3.1.9 | QQR28500_1 | -
3-oxoacyl-[acyl-carrier-protein] reductase (n-C18:0) | H+ + NADPH + 3-Oxooctadecanoyl-[acyl-carrier protein] <-> NADP + R-3-Hydroxyoctadecanoyl-acyl-carrierprotein- | cytosol | 1.1.1.100 | QQR32060_1 | -
3-hydroxyacyl-[acyl-carrier-protein] dehydratase (n-C18:0) | R-3-Hydroxyoctadecanoyl-acyl-carrierprotein- -> H2O + trans-octadec-2-enoyl-[acyl-carrier protein] | cytosol | 4.2.1.59, 4.2.1.58, 4.2.1.60, 4.2.1.61 | - | -
3-oxoacyl-[acyl-carrier-protein] reductase (n-C18:1) | H+ + NADPH + 3-oxo-cis-vacc-11-enoyl-[acyl-carrier protein] <-> NADP + (R)-3-hydroxy-cis-vacc-11-enoyl-[acyl-carrier protein] | cytosol | 1.1.1.100 | QQR32060_1 | -
3-hydroxyacyl-[acyl-carrier-protein] dehydratase (n-C18:1) | (R)-3-hydroxy-cis-vacc-11-enoyl-[acyl-carrier protein] -> H2O + trans-3-cis-11-vacceoyl-[acyl-carrier protein] | cytosol | 4.2.1.59, 4.2.1.58, 4.2.1.60, 4.2.1.61 | - | -
enoyl-[acyl-carrier-protein] reductase (NADH) (n-C18:1) | H+ + NADH + trans-3-cis-11-vacceoyl-[acyl-carrier protein] <-> NAD + Octadecenoyl-ACP | cytosol | 1.3.1.9 | QQR28500_1 | -
fatty-acyl-ACP hydrolase | H2O + Octadecanoyl-ACP -> H+ + ACP + ocdca | cytosol | 3.1.2.14 | - | -

Genes: QQR28934_1, QQR28500_1, QQR29184_1, QQR32060_1, QQR28498_1, QQR28501_1, QQR30968_1